SRR22360842_bin.8 (ParkinsonLab/Chicken_microbiome): L-histidine biosynthesis
Organism: an organism or community that the file does not name
5 reactions and 5 genes.

1. 1-(5-phospho-D-ribosyl)-ATP:diphosphate phospho-alpha-D-ribosyl-transferase (rxn00789_c0), EC 2.4.2.17
   ATP + PRPP => H+ + PPi + Phosphoribosyl-ATP  (cytosol)
   Genes: k141_25843_2015_2647

2. L-Histidinol-phosphate phosphohydrolase (rxn02160_c0), EC 3.1.3.15
   H2O + L-histidinol-phosphate => Phosphate + L-Histidinol  (cytosol)
   Genes: k141_5443_985_194

3. 5-Amino-2-oxopentanoate:2-oxoglutarate aminotransferase (rxn02320_c0), EC 2.6.1.9
   2-Oxoglutarate + L-histidinol-phosphate <=> L-Glutamate + imidazole acetol-phosphate  (cytosol)
   Genes: k141_20985_456_1421

4. D-erythro-1-(Imidazol-4-yl)glycerol 3-phosphate hydro-lyase (rxn02473_c0), EC 4.2.1.19
   D-erythro-imidazol-glycerol-phosphate => H2O + imidazole acetol-phosphate  (cytosol)
   Genes: k141_20985_1442_2020

5. N-(5'-Phospho-D-ribosylformimino)-5-amino-1- (5''-phospho-D-ribosyl)-4-imidazolecarboxamide ketol-isomerase (rxn03175_c0), EC 5.3.1.16
   H+ + phosphoribosylformiminoaicar-phosphate <=> phosphoribulosylformimino-AICAR-phosphate  (cytosol)
   Genes: k141_61898_483_1199